Butanoate metabolism in Anaerostipes hadrus DSM 3319
Subsystem of AGORA2 Anaerostipes hadrus DSM 3319, a genome-scale metabolic model of Anaerostipes hadrus DSM 3319, version 2.01. It holds 13 reactions and 5 genes.

reaction | equation | compartment | EC | gene rule | PMID
4-Hydroxybutanoate:NAD+ oxidoreductase | 4-Hydroxybutanoate + NAD+ <-> H+ + NADH + Succinic semialdehyde | cytosol | 1.1.1.61 | - | -
succinate-semialdehyde dehydrogenase (NAD), reversible | H2O + NAD+ + Succinic semialdehyde <-> 2 H+ + NADH + Succinate | cytosol | 1.2.1.16, 1.2.1.24 | - | -
succinate-semialdehyde dehydrogenase (NADP), reversible | H2O + NADP+ + Succinic semialdehyde <-> 2 H+ + NADPH + Succinate | cytosol | 1.2.1.16 | - | -
Vinylacetyl-CoA delta3-delta2-isomerase | 3-Butenoyl-CoA <-> crotonoyl-CoA(4-) | cytosol | 5.3.3.3 | - | -
acyl-CoA dehydrogenase (butanoyl-CoA) | crotonoyl-CoA(4-) + H+ + NADH -> Butanoyl-CoA + NAD+ | cytosol | - | g.32259.CDS.2153 or g.32259.CDS.301 or g.32259.CDS.288 | -
butyrate---acetoacetate CoA-transferase | Acetoacetate + Butanoyl-CoA <-> Acetoacetyl-CoA + Butyrate | cytosol | 2.8.3.9 | g.32259.CDS.960 | -
acetoacetyl-CoA reductase reversible | Acetoacetyl-CoA + H+ + NADPH -> (S)-3-hydroxybutanoyl-CoA(4-) + NADP+ | cytosol | - | g.32259.CDS.2685 | -
(S)-3-Hydroxybutanoyl-coa[c] 3-epimerase | (S)-3-hydroxybutanoyl-CoA(4-) <-> (R)-3-hydroxybutanoyl-CoA(4-) | cytosol | 5.1.2.3 | - | -
Butyryl-CoA:acetate CoA-transferase | Acetate + Butanoyl-CoA -> Acetyl-CoA + Butyrate | cytosol | 2.8.3.8 | - | -
acetyl-CoA: 4-hydroxybutanoate CoA transferase | 4-Hydroxybutanoate + Acetyl-CoA <-> 4-Hydroxybutyryl-CoA + Acetate | cytosol | 2.8.3.- | - | -
3-hydroxybutyryl-CoA dehydratase | 4-Hydroxybutyryl-CoA <-> 3-Butenoyl-CoA + H2O | cytosol | 4.2.1.55 | - | -
Conversion of crotonoyl-CoA to butyryl-CoA by Bcd-Etf complex | crotonoyl-CoA(4-) + Oxidized ferredoxin + 2 H+ + 2 NADH <-> Butanoyl-CoA + Reduced ferredoxin + 2 NAD+ | cytosol | - | - | -
Ferredoxin:NAD oxidoreductase, generating a proton motive force | Reduced ferredoxin [cytosol] + NAD+ [cytosol] <-> Oxidized ferredoxin [cytosol] + H+ [extracellular space] + NADH [cytosol] | several | 1.18.1.3 | - | -

Genes: g.32259.CDS.2153, g.32259.CDS.301, g.32259.CDS.288, g.32259.CDS.960, g.32259.CDS.2685